modelKMX_COL (edkerk/pcSecYeastSpecies): Reactions with no subsystem (part 8 of 107)
Organism: an organism or community that the file does not name
17128 reactions and 738 genes.

reaction | equation | compartment | EC | gene rule | PMID
r_KLMA_10032_peptide_translation | 851 ATP + 1702 H2O + 851 GTP + 32 Val-tRNA(Val) + 23 Ile-tRNA(Ile) + 47 Leu-tRNA(Leu) + Trp-tRNA(Trp) + 3 Met-tRNA(Met) + 4 Cys-tRNA(Cys) + 14 His-tRNA(His) + 16 Tyr-tRNA(Tyr) + 13 Ala-tRNA(Ala) + 29 Asn-tRNA(Asn) + 15 Gln-tRNA(Gln) + 24 Gly-tRNA(Gly) + 25 Lys-tRNA(Lys) + 31 Phe-tRNA(Phe) + 19 Pro-tRNA(Pro) + 40 Ser-tRNA(Ser) + 20 Thr-tRNA(Thr) + 31 Asp-tRNA(Asp) + 16 s_0428 + 22 s_0748 → 1702 H+ + 851 ADP + 1702 phosphate + 851 GDP + 32 tRNA(Val), cytoplasmic + 23 tRNA(Ile), cytoplasmic + 47 tRNA(Leu), cytoplasmic + tRNA(Trp), cytoplasmic + 3 tRNA(Met), cytoplasmic + 4 tRNA(Cys), cytoplasmic + 14 tRNA(His), cytoplasmic + 16 tRNA(Tyr), cytoplasmic + 13 tRNA(Ala), cytoplasmic + 29 tRNA(Asn), cytoplasmic + 15 tRNA(Gln), cytoplasmic + 24 tRNA(Gly), cytoplasmic + 25 tRNA(Lys), cytoplasmic + 31 tRNA(Phe), cytoplasmic + 19 tRNA(Pro), cytoplasmic + 40 tRNA(Ser), cytoplasmic + 20 tRNA(Thr), cytoplasmic + 31 tRNA(Asp), cytoplasmic + KLMA 10032 peptide + 16 s_1583 + 22 s_1591 | cytoplasm | - | - | -
KLMA_10032 signal peptide recognition | KLMA 10032 peptide → KLMA 10032 translocate 1 | cytoplasm | - | - | -
KLMA_10032 signal peptide recognition | KLMA 10032 translocate 1 → KLMA 10032 translocate 2 | cytoplasm | - | - | -
Biding of KLMA_10032-SRPC-SRC to the translocator SEC61C SRCPC and SRC dissociation | 2 H2O + 2 GTP + KLMA 10032 translocate 2 → H+ + 2 phosphate + 2 GDP + KLMA 10032 translocate 3 | cytoplasm | - | - | -
Biding of KLMA_10032-SRPC-SRC to the translocator SEC61C alternative SRCPC and SRC dissociation | 2 H2O + 2 GTP + KLMA 10032 translocate 2 → H+ + 2 phosphate + 2 GDP + KLMA 10032 translocate 3 | cytoplasm | - | - | -
L-Glutamine:tRNA(Gln) ligase (AMP-forming) | ATP + L-glutamine + tRNA(Gln), cytoplasmic → H+ + AMP + diphosphate + Gln-tRNA(Gln) | cytoplasm | - | KLMA_40191 | -
r_KLMA_10035_peptide_translation | 657 ATP + 1314 H2O + 657 GTP + 21 Val-tRNA(Val) + 9 Ile-tRNA(Ile) + 40 Leu-tRNA(Leu) + 4 Trp-tRNA(Trp) + 6 Met-tRNA(Met) + 5 Cys-tRNA(Cys) + 9 His-tRNA(His) + 14 Tyr-tRNA(Tyr) + 18 Ala-tRNA(Ala) + 11 Asn-tRNA(Asn) + 11 Gln-tRNA(Gln) + 11 Gly-tRNA(Gly) + 28 Lys-tRNA(Lys) + 12 Phe-tRNA(Phe) + 28 Pro-tRNA(Pro) + 24 Ser-tRNA(Ser) + 20 Thr-tRNA(Thr) + 22 Asp-tRNA(Asp) + 8 s_0428 + 27 s_0748 → 1314 H+ + 657 ADP + 1314 phosphate + 657 GDP + 21 tRNA(Val), cytoplasmic + 9 tRNA(Ile), cytoplasmic + 40 tRNA(Leu), cytoplasmic + 4 tRNA(Trp), cytoplasmic + 6 tRNA(Met), cytoplasmic + 5 tRNA(Cys), cytoplasmic + 9 tRNA(His), cytoplasmic + 14 tRNA(Tyr), cytoplasmic + 18 tRNA(Ala), cytoplasmic + 11 tRNA(Asn), cytoplasmic + 11 tRNA(Gln), cytoplasmic + 11 tRNA(Gly), cytoplasmic + 28 tRNA(Lys), cytoplasmic + 12 tRNA(Phe), cytoplasmic + 28 tRNA(Pro), cytoplasmic + 24 tRNA(Ser), cytoplasmic + 20 tRNA(Thr), cytoplasmic + 22 tRNA(Asp), cytoplasmic + KLMA 10035 peptide + 8 s_1583 + 27 s_1591 | cytoplasm | - | - | -
KLMA_10035 folding into c | KLMA 10035 peptide → KLMA 10035 folding | cytoplasm | - | - | -
r_0445_complex_formation | KLMA 10035 folding → r 0445 complex | cytoplasm | - | - | -
r_0483_complex_formation | KLMA 10035 folding → r 0483 complex | cytoplasm | - | - | -
KLMA_10035 Misfolding | KLMA 10035 folding → KLMA 10035 misfolding | cytoplasm | - | - | -
KLMA_10035 Misfolding | KLMA 10035 misfolding → KLMA 10035 subunit | cytoplasm | - | - | -
r_KLMA_10035_subunit_degradation | 425 ATP + 425 H2O + KLMA 10035 subunit → 425 H+ + 425 ADP + 425 phosphate + 11 L-glycine + 24 L-serine + 27 L-glutamate + 11 L-glutamine + 22 L-aspartate + 18 L-alanine + 11 L-asparagine + 8 L-arginine + 20 L-threonine + 5 L-cysteine + 4 L-tryptophan + 6 L-methionine + 40 L-leucine + 21 L-valine + 9 L-isoleucine + 28 L-lysine + 28 L-proline + 9 L-histidine + 12 L-phenylalanine + 14 L-tyrosine | cytoplasm | - | - | -
ATP:L-aspartate 4-phosphotransferase | ATP + L-aspartate → H+ + ADP + 4-phospho-L-aspartate | cytoplasm | - | KLMA_40342 | -
L-Aspartate-4-semialdehyde:NADP+ oxidoreductase (phosphorylating) | 2 H+ + NADPH + 4-phospho-L-aspartate → NADP(+) + phosphate + L-aspartate 4-semialdehyde | cytoplasm | - | KLMA_50503 | -
L-homoserine:NADP+ oxidoreductase | H+ + NADPH + L-aspartate 4-semialdehyde → NADP(+) + L-homoserine | cytoplasm | - | KLMA_40491 | -
L-Homoserine:NAD+ oxidoreductase | NAD + L-homoserine → H+ + NADH + L-aspartate 4-semialdehyde | cytoplasm | - | KLMA_40491 | -
Acetyl-CoA:L-homoserine O-acetyltransferase | acetyl-CoA + L-homoserine → coenzyme A + O-acetyl-L-homoserine | cytoplasm | - | KLMA_10090 | -
O-acetyl-L-homoserine:methanethiol 3-amino-3-carboxypropyltransferase; | O-acetyl-L-homoserine + methanethiol → H+ + acetate + L-methionine | cytoplasm | - | KLMA_10677 | -
L-Methionine:tRNAMet ligase (AMP-forming) | ATP + L-methionine + tRNA(Met), cytoplasmic → AMP + diphosphate + Met-tRNA(Met) | cytoplasm | - | KLMA_10483 | -
10-Formyltetrahydrofolate:L-methionyl-tRNA N-formyltransferase | 10-formyl-THF + Met-tRNA(Met) → H+ + THF + fMet-tRNA(fMet) | cytoplasm | - | KLMA_20043 | -
5,10-Methylenetetrahydrofolate:glycine hydroxymethyltransferase | THF + L-serine → 2 H+ + H2O + 5,10-methylenetetrahydrofolate + L-glycine | cytoplasm | - | KLMA_20305 | -
5-methyltetrahydrofolate:NAD+ oxidoreductase | H+ + NADH + 5,10-methylenetetrahydrofolate → NAD + 5-methyltetrahydrofolate | cytoplasm | - | KLMA_20276 | -
5-methyltetrahydrofolate:NAD+ oxidoreductase | NAD + 5-methyltetrahydrofolate → H+ + NADH + 5,10-methylenetetrahydrofolate | cytoplasm | - | KLMA_60378 | -
5-methyltetrahydrofolate:NAD+ oxidoreductase | NAD + 5-methyltetrahydrofolate → H+ + NADH + 5,10-methylenetetrahydrofolate | cytoplasm | - | KLMA_20276 | -
glycine:oxygen oxidoreductase (deaminating); | H2O + oxygen + L-glycine → hydrogen peroxide + ammonium + glyoxylate | cytoplasm | - | KLMA_10437 | -
glycine:oxygen oxidoreductase (deaminating); | H2O + oxygen + L-glycine → hydrogen peroxide + ammonium + glyoxylate | cytoplasm | - | KLMA_20774 | -
glycine:oxygen oxidoreductase (deaminating); | H2O + oxygen + L-glycine → hydrogen peroxide + ammonium + glyoxylate | cytoplasm | - | KLMA_30640 | -
L-threonine acetaldehyde-lyase (glycine-forming) | acetaldehyde + L-glycine → L-threonine | cytoplasm | - | KLMA_10781 | -
L-threonine acetaldehyde-lyase (glycine-forming) | L-threonine → acetaldehyde + L-glycine | cytoplasm | - | KLMA_30275 | -
Ethanol:NADP+ oxidoreductase | H+ + acetaldehyde + NADPH → NADP(+) + ethanol | cytoplasm | - | KLMA_20158 | -
2,5-diamino-6-(5-phospho-D-ribitylamino)pyrimidin-4(3H)-one:NADP+ 1'-oxidoreductase | NADP(+) + 2,5-diamino-6-(5-phospho-D-ribitylamino)pyrimidin-4(3H)-one → H+ + NADPH + 2,5-diamino-4-hydroxy-6-(5-phosphoribosylamino)pyrimidine | cytoplasm | - | KLMA_40225 | -
2,5-diamino-6-(5-phospho-D-ribitylamino)pyrimidin-4(3H)-one:NAD+ 1'-oxidoreductase | H+ + NADH + 2,5-diamino-4-hydroxy-6-(5-phosphoribosylamino)pyrimidine → NAD + 2,5-diamino-6-(5-phospho-D-ribitylamino)pyrimidin-4(3H)-one | cytoplasm | - | KLMA_40225 | -
2,5-diamino-6-(5-phospho-D-ribitylamino)pyrimidin-4(3H)-one:NAD+ 1'-oxidoreductase | NAD + 2,5-diamino-6-(5-phospho-D-ribitylamino)pyrimidin-4(3H)-one → H+ + NADH + 2,5-diamino-4-hydroxy-6-(5-phosphoribosylamino)pyrimidine | cytoplasm | - | KLMA_40225 | -
2,5-diamino-6-(5-phospho-D-ribitylamino)pyrimidin-4(3H)-one:NADP+ 1'-oxidoreductase | H+ + NADPH + 2,5-diamino-4-hydroxy-6-(5-phosphoribosylamino)pyrimidine → NADP(+) + 2,5-diamino-6-(5-phospho-D-ribitylamino)pyrimidin-4(3H)-one | cytoplasm | - | KLMA_40225 | -
Pyridoxine:NADP+ 4-oxidoreductase | NADP(+) + pyridoxine → H+ + NADPH + pyridoxal | cytoplasm | - | KLMA_30365 | -
ATP:pyridoxal 5'-phosphotransferase | ATP + pyridoxal → H+ + ADP + pyridoxal 5-phosphate | cytoplasm | - | KLMA_10714 | -
ATP:pyridoxal 5'-phosphotransferase | ATP + pyridoxal → H+ + ADP + pyridoxal 5-phosphate | cytoplasm | - | KLMA_30504 | -
NADP+ 2'-phosphohydrolase | H2O + NADP(+) → NAD + phosphate | cytoplasm | - | KLMA_70102 | -
(R)-Pantoate:NADP+ 2-oxidoreductase | NADP(+) + (R)-pantoate → H+ + NADPH + 2-dehydropantoate | cytoplasm | - | KLMA_30545 | -
(R)-Pantoate:NADP+ 2-oxidoreductase | H+ + NADPH + 2-dehydropantoate → NADP(+) + (R)-pantoate | cytoplasm | - | KLMA_30545 | -
(R)-Pantoate:beta-alanine ligase (AMP-forming) | ATP + beta-alanine + (R)-pantoate → H+ + AMP + diphosphate + (R)-pantothenate | cytoplasm | - | KLMA_70385 | -
ATP:pantothenate 4'-phosphotransferase | 2 H+ + ATP + (R)-pantothenate → ADP + (R)-4-phosphopantothenic acid | cytoplasm | - | KLMA_10036 | -
dihydrofolate:NADP+ oxidoreductase | NADP(+) + dihydrofolic acid → H+ + NADPH + folate | cytoplasm | - | KLMA_20779 | -
5,6,7,8-tetrahydrofolate:NADP+ oxidoreductase | 4 H+ + 2 NADPH + folate → 2 NADP(+) + THF | cytoplasm | - | KLMA_20779 | -
6-oxohexanoate:NADP oxidoreductase | H2O + NADP(+) + adipate semialdehyde → H+ + NADPH + adipate | cytoplasm | - | KLMA_20673 | -
6-oxohexanoate:NADP oxidoreductase | H+ + NADPH + adipate → H2O + NADP(+) + adipate semialdehyde | cytoplasm | - | KLMA_20673 | -
6-oxohexanoate:NADP oxidoreductase | H2O + NADP(+) + adipate semialdehyde → H+ + NADPH + adipate | cytoplasm | - | KLMA_50012 | -
6-oxohexanoate:NADP oxidoreductase | H+ + NADPH + adipate → H2O + NADP(+) + adipate semialdehyde | cytoplasm | - | KLMA_50012 | -
6-oxohexanoate:NADP oxidoreductase | H2O + NADP(+) + adipate semialdehyde → H+ + NADPH + adipate | cytoplasm | - | KLMA_40404 | -
6-oxohexanoate:NADP oxidoreductase | H+ + NADPH + adipate → H2O + NADP(+) + adipate semialdehyde | cytoplasm | - | KLMA_40404 | -
6-oxohexanoate:NADP oxidoreductase | H2O + NADP(+) + adipate semialdehyde → H+ + NADPH + adipate | cytoplasm | - | KLMA_10742 | -
6-oxohexanoate:NADP oxidoreductase | H+ + NADPH + adipate → H2O + NADP(+) + adipate semialdehyde | cytoplasm | - | KLMA_10742 | -
6-oxohexanoate:NADP oxidoreductase | H2O + NADP(+) + adipate semialdehyde → H+ + NADPH + adipate | cytoplasm | - | KLMA_20672 | -
6-oxohexanoate:NADP oxidoreductase | H+ + NADPH + adipate → H2O + NADP(+) + adipate semialdehyde | cytoplasm | - | KLMA_20672 | -
6-Hydroxyhexanoate:NADP+ oxidoreductase | NADP(+) + 6-hydroxyhexanoic acid → H+ + NADPH + adipate semialdehyde | cytoplasm | - | KLMA_40102 | -
6-Hydroxyhexanoate:NADP+ oxidoreductase | H+ + NADPH + adipate semialdehyde → NADP(+) + 6-hydroxyhexanoic acid | cytoplasm | - | KLMA_40102 | -
6-Hydroxyhexanoate:NADP+ oxidoreductase | NADP(+) + 6-hydroxyhexanoic acid → H+ + NADPH + adipate semialdehyde | cytoplasm | - | KLMA_40220 | -
6-Hydroxyhexanoate:NADP+ oxidoreductase | H+ + NADPH + adipate semialdehyde → NADP(+) + 6-hydroxyhexanoic acid | cytoplasm | - | KLMA_40220 | -
6-Hydroxyhexanoate:NADP+ oxidoreductase | NADP(+) + 6-hydroxyhexanoic acid → H+ + NADPH + adipate semialdehyde | cytoplasm | - | KLMA_80306 | -
6-Hydroxyhexanoate:NADP+ oxidoreductase | H+ + NADPH + adipate semialdehyde → NADP(+) + 6-hydroxyhexanoic acid | cytoplasm | - | KLMA_80306 | -
6-Hydroxyhexanoate:NADP+ oxidoreductase | NADP(+) + 6-hydroxyhexanoic acid → H+ + NADPH + adipate semialdehyde | cytoplasm | - | KLMA_20158 | -
6-Hydroxyhexanoate:NADP+ oxidoreductase | H+ + NADPH + adipate semialdehyde → NADP(+) + 6-hydroxyhexanoic acid | cytoplasm | - | KLMA_20158 | -
6-Hydroxyhexanoate:NADP+ oxidoreductase | NADP(+) + 6-hydroxyhexanoic acid → H+ + NADPH + adipate semialdehyde | cytoplasm | - | KLMA_80339 | -
6-Hydroxyhexanoate:NADP+ oxidoreductase | H+ + NADPH + adipate semialdehyde → NADP(+) + 6-hydroxyhexanoic acid | cytoplasm | - | KLMA_80339 | -
6-Hydroxyhexanoate:NADP+ oxidoreductase | NADP(+) + 6-hydroxyhexanoic acid → H+ + NADPH + adipate semialdehyde | cytoplasm | - | KLMA_60425 | -
6-Hydroxyhexanoate:NADP+ oxidoreductase | H+ + NADPH + adipate semialdehyde → NADP(+) + 6-hydroxyhexanoic acid | cytoplasm | - | KLMA_60425 | -
carboxyphosphamide:NADP+ oxidoreductase | H2O + NADP(+) + aldophosphamide → H+ + NADPH + carboxyphosphamide | cytoplasm | - | KLMA_20673 | -
carboxyphosphamide:NAD+ oxidoreductase | H+ + NADH + carboxyphosphamide → H2O + NAD + aldophosphamide | cytoplasm | - | KLMA_20673 | -
4-glutathionyl cyclophosphamide hydrolase | glutathione + aldophosphamide → H+ + H2O + 4-glutathionyl cyclophosphamide | cytoplasm | - | KLMA_50619 | -
carboxyphosphamide:NAD+ oxidoreductase | H2O + NAD + aldophosphamide → H+ + NADH + carboxyphosphamide | cytoplasm | - | KLMA_20673 | -
carboxyphosphamide:NAD+ oxidoreductase | H+ + NADH + carboxyphosphamide → H2O + NAD + aldophosphamide | cytoplasm | - | KLMA_50012 | -
carboxyphosphamide:NAD+ oxidoreductase | H2O + NAD + aldophosphamide → H+ + NADH + carboxyphosphamide | cytoplasm | - | KLMA_50012 | -
carboxyphosphamide:NAD+ oxidoreductase | H+ + NADH + carboxyphosphamide → H2O + NAD + aldophosphamide | cytoplasm | - | KLMA_40404 | -
carboxyphosphamide:NAD+ oxidoreductase | H2O + NAD + aldophosphamide → H+ + NADH + carboxyphosphamide | cytoplasm | - | KLMA_40404 | -
carboxyphosphamide:NAD+ oxidoreductase | H+ + NADH + carboxyphosphamide → H2O + NAD + aldophosphamide | cytoplasm | - | KLMA_10742 | -
carboxyphosphamide:NAD+ oxidoreductase | H2O + NAD + aldophosphamide → H+ + NADH + carboxyphosphamide | cytoplasm | - | KLMA_10742 | -
carboxyphosphamide:NAD+ oxidoreductase | H+ + NADH + carboxyphosphamide → H2O + NAD + aldophosphamide | cytoplasm | - | KLMA_20672 | -
carboxyphosphamide:NAD+ oxidoreductase | H2O + NAD + aldophosphamide → H+ + NADH + carboxyphosphamide | cytoplasm | - | KLMA_20672 | -
carboxyphosphamide:NADP+ oxidoreductase | H+ + NADPH + carboxyphosphamide → H2O + NADP(+) + aldophosphamide | cytoplasm | - | KLMA_20673 | -
carboxyphosphamide:NADP+ oxidoreductase | H2O + NADP(+) + aldophosphamide → H+ + NADPH + carboxyphosphamide | cytoplasm | - | KLMA_50012 | -
carboxyphosphamide:NADP+ oxidoreductase | H+ + NADPH + carboxyphosphamide → H2O + NADP(+) + aldophosphamide | cytoplasm | - | KLMA_50012 | -
carboxyphosphamide:NADP+ oxidoreductase | H2O + NADP(+) + aldophosphamide → H+ + NADPH + carboxyphosphamide | cytoplasm | - | KLMA_40404 | -
carboxyphosphamide:NADP+ oxidoreductase | H+ + NADPH + carboxyphosphamide → H2O + NADP(+) + aldophosphamide | cytoplasm | - | KLMA_40404 | -
carboxyphosphamide:NADP+ oxidoreductase | H2O + NADP(+) + aldophosphamide → H+ + NADPH + carboxyphosphamide | cytoplasm | - | KLMA_10742 | -
carboxyphosphamide:NADP+ oxidoreductase | H+ + NADPH + carboxyphosphamide → H2O + NADP(+) + aldophosphamide | cytoplasm | - | KLMA_10742 | -
carboxyphosphamide:NADP+ oxidoreductase | H2O + NADP(+) + aldophosphamide → H+ + NADPH + carboxyphosphamide | cytoplasm | - | KLMA_20672 | -
carboxyphosphamide:NADP+ oxidoreductase | H+ + NADPH + carboxyphosphamide → H2O + NADP(+) + aldophosphamide | cytoplasm | - | KLMA_20672 | -
(3R)-3-Hydroxyacyl-CoA:NADP+ oxidoreductase | NADP(+) + (3R)-3-hydroxyacyl-CoA → H+ + NADPH + 3-oxoacyl-CoA | cytoplasm | - | KLMA_30357 | -
(3R)-3-Hydroxyacyl-CoA:NADP+ oxidoreductase | H+ + NADPH + 3-oxoacyl-CoA → NADP(+) + (3R)-3-hydroxyacyl-CoA | cytoplasm | - | KLMA_30357 | -
D-Arabinose:NADP+ 1-oxidoreductase | NADP(+) + D-arabinose → H+ + NADPH + D-arabinono-1,4-lactone | cytoplasm | - | KLMA_30577 | -
D-Arabinose:NAD+ 1-oxidoreductase | H+ + NADH + D-arabinono-1,4-lactone → NAD + D-arabinose | cytoplasm | - | KLMA_30577 | -
D-Arabinose:NAD+ 1-oxidoreductase | NAD + D-arabinose → H+ + NADH + D-arabinono-1,4-lactone | cytoplasm | - | KLMA_30577 | -
D-Arabinose:NAD+ 1-oxidoreductase | H+ + NADH + D-arabinono-1,4-lactone → NAD + D-arabinose | cytoplasm | - | KLMA_40310 | -
D-Arabinose:NAD+ 1-oxidoreductase | NAD + D-arabinose → H+ + NADH + D-arabinono-1,4-lactone | cytoplasm | - | KLMA_40310 | -
D-Arabinose:NADP+ 1-oxidoreductase | H+ + NADPH + D-arabinono-1,4-lactone → NADP(+) + D-arabinose | cytoplasm | - | KLMA_30577 | -
S-(hydroxymethyl)glutathione:NADP+ oxidoreductase | NADP(+) + S-(hydroxymethyl)glutathione → NADPH + S-formylglutathione | cytoplasm | - | KLMA_50315 | -
S-Formylglutathione hydrolase | H2O + S-formylglutathione → H+ + formate + glutathione | cytoplasm | - | KLMA_50082 | -
D-ribulose 5-phosphate formate-lyase (L-3,4-dihydroxybutan-2-one 4-phosphate-forming) | formate + 2-hydroxy-3-oxobutyl phosphate → H+ + D-ribulose 5-phosphate | cytoplasm | - | KLMA_50270 | -
D-ribulose 5-phosphate formate-lyase (L-3,4-dihydroxybutan-2-one 4-phosphate-forming) | H+ + D-ribulose 5-phosphate → formate + 2-hydroxy-3-oxobutyl phosphate | cytoplasm | - | KLMA_50270 | -
5-amino-6-(D-ribitylamino)uracil butanedionetransferase | 5-amino-6-(D-ribitylamino)uracil + 2-hydroxy-3-oxobutyl phosphate → 3 H+ + 2 H2O + phosphate + 6,7-dimethyl-8-(1-D-ribityl)lumazine | cytoplasm | - | KLMA_20629 | -
6,7-Dimethyl-8-(1-D-ribityl)lumazine:6,7-dimethyl-8-(1-D-ribityl)lumazine 2,3-butanediyltransferase | H+ + 2 6,7-dimethyl-8-(1-D-ribityl)lumazine → 5-amino-6-(D-ribitylamino)uracil + riboflavin | cytoplasm | - | KLMA_50467 | -
ATP:riboflavin 5'-phosphotransferase | ATP + riboflavin → H+ + ADP + FMN | cytoplasm | - | KLMA_30523 | -
ATP:FMN adenylyltransferase | H+ + ATP + FMN → diphosphate + FAD | cytoplasm | - | KLMA_70404 | -
riboflavin-5-phosphate phosphohydrolase (acid optimum) | H2O + FMN → phosphate + riboflavin | cytoplasm | - | KLMA_40003 | -
riboflavin-5-phosphate phosphohydrolase (acid optimum) | H2O + FMN → phosphate + riboflavin | cytoplasm | - | KLMA_80301 | -
Formate:tetrahydrofolate ligase (ADP-forming) | ATP + formate + THF → 2 H+ + ADP + phosphate + 10-formyl-THF | cytoplasm | - | KLMA_60087 | -
10-Formyltetrahydrofolate:5'-phosphoribosylglycinamide formyltransferase | H+ + 5-phospho-ribosyl-glycineamide + 10-formyl-THF → THF + 5-phosphoribosyl-N-formylglycineamide | cytoplasm | - | KLMA_30650 | -
S-aminomethyldihydrolipoylprotein:(6S)-tetrahydrofolate aminomethyltransferase (ammonia-forming) | THF + S(8)-aminomethyldihydrolipoylprotein → H+ + ammonium + 5,10-methylenetetrahydrofolate + dihydrolipoylprotein | cytoplasm | - | KLMA_50231 | -
dihydrolipoylprotein:NAD+ oxidoreductase | NAD + dihydrolipoylprotein → H+ + NADH + lipoylprotein | cytoplasm | - | KLMA_60420 | -
glycine:lipoylprotein oxidoreductase (decarboxylating and acceptor-aminomethylating) | L-glycine + lipoylprotein → carbon dioxide + S(8)-aminomethyldihydrolipoylprotein | cytoplasm | - | KLMA_50333 | -
Formate:tetrahydrofolate ligase (ADP-forming) | ATP + formate + THF → 2 H+ + ADP + phosphate + 10-formyl-THF | cytoplasm | - | KLMA_70359 | -
5,10-Methenyltetrahydrofolate 5-hydrolase (decyclizing) | H+ + 10-formyl-THF → H2O + 5,10-methenyl-THF | cytoplasm | - | KLMA_60087 | -
5,10-Methenyltetrahydrofolate 5-hydrolase (decyclizing) | H2O + 5,10-methenyl-THF → H+ + 10-formyl-THF | cytoplasm | - | KLMA_60087 | -
5,10-Methenyltetrahydrofolate 5-hydrolase (decyclizing) | H+ + 10-formyl-THF → H2O + 5,10-methenyl-THF | cytoplasm | - | KLMA_70359 | -
5,10-Methenyltetrahydrofolate 5-hydrolase (decyclizing) | H2O + 5,10-methenyl-THF → H+ + 10-formyl-THF | cytoplasm | - | KLMA_70359 | -
5-phospho-ribosyl-glycineamide[c]+5,10-methenyl-THF[c]+H2O[c] => 5-phosphoribosyl-N-formylglycineamide[c]+H+[c]+THF[c] | H2O + 5-phospho-ribosyl-glycineamide + 5,10-methenyl-THF → THF + 5-phosphoribosyl-N-formylglycineamide | cytoplasm | - | KLMA_30650 | -
D-glyceraldehyde 3-phosphate[c]+D-ribulose 5-phosphate[c]+L-glutamine[c]=>3 H2O[c]+L-glutamate[c]+phosphate[c]+pyridoxal 5-phosphate[c] | D-glyceraldehyde 3-phosphate + D-ribulose 5-phosphate + L-glutamine → H+ + 3 H2O + phosphate + L-glutamate + pyridoxal 5-phosphate | cytoplasm | - | KLMA_30726 | -
S-(hydroxymethyl)glutathione dehydrogenase | NADH + S-formylglutathione → NAD + S-(hydroxymethyl)glutathione | cytoplasm | - | KLMA_50315 | -
S-(hydroxymethyl)glutathione dehydrogenase | NAD + S-(hydroxymethyl)glutathione → NADH + S-formylglutathione | cytoplasm | - | KLMA_50315 | -
S-(hydroxymethyl)glutathione dehydrogenase | NADH + S-formylglutathione → NAD + S-(hydroxymethyl)glutathione | cytoplasm | - | KLMA_40624 | -
S-(hydroxymethyl)glutathione dehydrogenase | NAD + S-(hydroxymethyl)glutathione → NADH + S-formylglutathione | cytoplasm | - | KLMA_40624 | -
S-(hydroxymethyl)glutathione:NADP+ oxidoreductase | NADP(+) + S-(hydroxymethyl)glutathione → NADPH + S-formylglutathione | cytoplasm | - | KLMA_40624 | -
squalene synthase | 2 diphosphate + NADP(+) + squalene → H+ + NADPH + 2 farnesyl diphosphate | cytoplasm | - | KLMA_20722 | -
Farnesyl-diphosphate:farnesyl-diphosphate farnesyltransferase | 2 farnesyl diphosphate → diphosphate + presqualene diphosphate | cytoplasm | - | KLMA_20722 | -
Presqualene diphosphate:farnesyl-diphosphate farnesyltransferase | H+ + NADPH + presqualene diphosphate → diphosphate + NADP(+) + squalene | cytoplasm | - | KLMA_20722 | -
Squalene,hydrogen-donor:oxygen oxidoreductase (2,3-epoxidizing) | H+ + NADPH + oxygen + squalene → H2O + NADP(+) + (S)-2,3-epoxysqualene | cytoplasm | - | KLMA_30204 | -
(S)-2,3-Epoxysqualene mutase (cyclizing, lanosterol-forming) | (S)-2,3-epoxysqualene → lanosterol | cytoplasm | - | KLMA_30341 | -
Lanosterol,NADPH:oxygen oxidoreductase (14-methyl cleaving) | 2 H+ + 3 NADPH + 3 oxygen + lanosterol → 4 H2O + 3 NADP(+) + formate + 4,4-dimethyl-5alpha-cholesta-8,14,24-trien-3beta-ol | cytoplasm | - | KLMA_20551 | -
4,4-dimethyl-5a-cholesta-8,24-dien-3b-ol:NADP+ D14-oxidoreductase | H+ + NADPH + 4,4-dimethyl-5alpha-cholesta-8,14,24-trien-3beta-ol → NADP(+) + 14-demethyllanosterol | cytoplasm | - | KLMA_80276 | -
14-demethyllanosterol[c]+3 H+[c]+3 NADPH[c]+3 oxygen[c]=>4alpha-methylzymosterol-4-carboxylate[c]+4 H2O[c]+3 NADP(+)[c] | 3 H+ + 3 NADPH + 3 oxygen + 14-demethyllanosterol → 4 H2O + 3 NADP(+) + 4alpha-methylzymosterol-4-carboxylate | cytoplasm | - | KLMA_50284 | -
protoheme IX farnesyltransferase | 2 H+ + H2O + farnesyl diphosphate + ferroheme b → diphosphate + heme o | cytoplasm | - | KLMA_30468 | -
heme o[c]<=>heme a[c] | H2O + heme o → 4 H+ + heme a | cytoplasm | - | KLMA_20033 | -
heme o[c]<=>heme a[c] | 4 H+ + heme a → H2O + heme o | cytoplasm | - | KLMA_20033 | -
(2E,6E)-farnesyl-diphosphate:isopentenyl-diphosphate farnesyltranstransferase (adding 3 isopentenyl units) | 3 H+ + farnesyl diphosphate + 3 isopentenyl diphosphate → 3 diphosphate + hexaprenyl diphosphate | cytoplasm | - | KLMA_60114 | -
trans,trans-Farnesyl-diphosphate:isopentenyl-diphosphate farnesyltranstransferase | farnesyl diphosphate + isopentenyl diphosphate → diphosphate + geranylgeranyl diphosphate | cytoplasm | - | KLMA_10752 | -
geranylgeranyl-diphosphate:isopentenyl-diphosphate transferase (adding 2 isopentenyl units) | 3 H+ + 2 isopentenyl diphosphate + geranylgeranyl diphosphate → 2 diphosphate + hexaprenyl diphosphate | cytoplasm | - | KLMA_60114 | -
(2E,6E)-farnesyl-diphosphate:isopentenyl-diphosphate cistransferase (adding 8 isopentenyl units) | farnesyl diphosphate + 8 isopentenyl diphosphate → 8 diphosphate + di-trans,poly-cis-Undecaprenyl diphosphate | cytoplasm | - | KLMA_60506 | -
(2E,6E)-farnesyl-diphosphate:isopentenyl-diphosphate cistransferase (adding 8 isopentenyl units) | 8 diphosphate + di-trans,poly-cis-Undecaprenyl diphosphate → farnesyl diphosphate + 8 isopentenyl diphosphate | cytoplasm | - | KLMA_60506 | -
squalene synthase | H+ + NADPH + 2 farnesyl diphosphate → 2 diphosphate + NADP(+) + squalene | cytoplasm | - | KLMA_20722 | -
dehydrodolichyl diphosphate synthase | farnesyl diphosphate + 13 isopentenyl diphosphate → 13 diphosphate + Dehydrodolichol diphosphate | cytoplasm | - | - | -
polyprenyl diphosphate phosphatase | Dehydrodolichol diphosphate → diphosphate + di-trans-poly-cis-polyprenol | cytoplasm | - | - | -
polyprenol reductase | NADPH + di-trans-poly-cis-polyprenol → NADP(+) + dolichol | cytoplasm | - | - | -
CTP:dolichol O-phosphotransferase | CTP + dolichol → H+ + CDP + dolichyl phosphate | cytoplasm | - | KLMA_60419 | -
CDP phosphohydrolase | H2O + CDP → H+ + phosphate + CMP | cytoplasm | - | KLMA_50381 | -
2'-Deoxycytidine diphosphate:oxidized-thioredoxin 2'-oxidoreductase | TRX1 + CDP → H2O + TRX1 disulphide + dCDP | cytoplasm | - | KLMA_50048 | -
ATP:dCMP phosphotransferase | ADP + dCDP → ATP + dCMP | cytoplasm | - | KLMA_40365 | -
dCMP aminohydrolase | H+ + H2O + dCMP → ammonium + dUMP | cytoplasm | - | KLMA_20752 | -
ATP:dUMP phosphotransferase | ATP + dUMP → ADP + dUDP | cytoplasm | - | KLMA_50226 | -
2'-Deoxyuridine 5'-monophosphate phosphohydrolase | H2O + dUMP → phosphate + 2'-deoxyuridine | cytoplasm | - | KLMA_30643 | -
deoxyuridine:orthophosphate 2-deoxy-D-ribosyltransferase; | phosphate + 2'-deoxyuridine → 2-deoxy-D-ribose 1-phosphate + uracil | cytoplasm | - | KLMA_70249 | -
uracil hydro-lyase (adding D-ribose 5-phosphate;pseudouridine-5'-phosphate-forming) | D-ribose 5-phosphate + uracil → H2O + pseudouridine 5-phosphate | cytoplasm | - | KLMA_70448 | -
uracil hydro-lyase (adding D-ribose 5-phosphate;pseudouridine-5'-phosphate-forming) | H2O + pseudouridine 5-phosphate → D-ribose 5-phosphate + uracil | cytoplasm | - | KLMA_70448 | -
ATP:D-ribose 5-phosphotransferase | H+ + ADP + D-ribose 5-phosphate → ATP + D-ribose | cytoplasm | - | KLMA_10157 | -
D-ribose-5-phosphate aldose-ketose-isomerase | D-ribose 5-phosphate → D-ribulose 5-phosphate | cytoplasm | - | KLMA_80221 | -
D-Ribose 1,5-phosphomutase | D-ribose 5-phosphate → alpha-D-ribose 1-phosphate | cytoplasm | - | KLMA_30099 | -
D-Ribose 1,5-phosphomutase | D-ribose 5-phosphate → alpha-D-ribose 1-phosphate | cytoplasm | - | KLMA_80051 | -
2'-Deoxyuridine 5'-monophosphate phosphohydrolase | H2O + dUMP → phosphate + 2'-deoxyuridine | cytoplasm | - | KLMA_30679 | -
2'-Deoxycytidine 5'-monophosphate phosphohydrolase | H2O + dCMP → phosphate + deoxycytidine | cytoplasm | - | KLMA_30643 | -
ATP:deoxycitidine 5'-phosphotransferase | ATP + deoxycytidine → H+ + ADP + dCMP | cytoplasm | - | KLMA_60464 | -
2'-Deoxycytidine 5'-monophosphate phosphohydrolase | H2O + dCMP → phosphate + deoxycytidine | cytoplasm | - | KLMA_30679 | -
Deoxycytidine aminohydrolase | H+ + H2O + deoxycytidine → ammonium + 2'-deoxyuridine | cytoplasm | - | KLMA_50565 | -
ATP:dCMP phosphotransferase | ATP + dCMP → ADP + dCDP | cytoplasm | - | KLMA_40365 | -
ATP:dCDP phosphotransferase | H+ + ATP + dCDP → ADP + dCTP | cytoplasm | - | KLMA_10663 | -
ATP:dCDP phosphotransferase | ADP + dCTP → H+ + ATP + dCDP | cytoplasm | - | KLMA_10663 | -
dCTP:uridine 5'-phosphotransferase | uridine + dCTP → 2 H+ + UMP + dCDP | cytoplasm | - | KLMA_50229 | -
dCTP:uridine 5'-phosphotransferase | uridine + dCTP → 2 H+ + UMP + dCDP | cytoplasm | - | KLMA_60464 | -
dCTP:cytidine 5'-phosphotransferase | cytidine + dCTP → 2 H+ + CMP + dCDP | cytoplasm | - | KLMA_50229 | -
dCTP:cytidine 5'-phosphotransferase | cytidine + dCTP → 2 H+ + CMP + dCDP | cytoplasm | - | KLMA_60464 | -
NADPH:oxidized-thioredoxin oxidoreductase | H+ + NADPH + TRX1 disulphide → NADP(+) + TRX1 | cytoplasm | - | KLMA_10682 | -
2'-Deoxyguanosine 5'-triphosphate:oxydized-thioredoxin 2'-oxidoreductase | GTP + TRX1 → H2O + TRX1 disulphide + dGTP | cytoplasm | - | KLMA_60077 | -
2'-Deoxyguanosine 5'-triphosphate diphosphohydrolase | H2O + dGTP → 2 H+ + diphosphate + dGMP | cytoplasm | - | KLMA_30281 | -
2'-Deoxyguanosine 5'-monophosphate phosphohydrolase | H2O + dGMP → phosphate + 2'-deoxyguanosine | cytoplasm | - | KLMA_30643 | -
Deoxyguanosine:orthophosphate ribosyltransferase | phosphate + 2'-deoxyguanosine → guanine + 2-deoxy-D-ribose 1-phosphate | cytoplasm | - | KLMA_70249 | -
2'-Deoxyguanosine 5'-monophosphate phosphohydrolase | H2O + dGMP → phosphate + 2'-deoxyguanosine | cytoplasm | - | KLMA_30679 | -
2'-Deoxyguanosine 5'-triphosphate diphosphohydrolase | H2O + dGTP → 2 H+ + diphosphate + dGMP | cytoplasm | - | KLMA_30042 | -
2'-Deoxyguanosine 5'-triphosphate diphosphohydrolase | H2O + dGTP → 2 H+ + diphosphate + dGMP | cytoplasm | - | KLMA_50381 | -
dGTP:uridine 5'-phosphotransferase | dGTP + uridine → 2 H+ + dGDP + UMP | cytoplasm | - | KLMA_50229 | -
dGTP:pyruvate 2-O-phosphotransferase | 2 H+ + phosphoenolpyruvate + dGDP → pyruvate + dGTP | cytoplasm | - | KLMA_60219 | -
dGTP:uridine 5'-phosphotransferase | dGTP + uridine → 2 H+ + dGDP + UMP | cytoplasm | - | KLMA_60464 | -
dGTP:cytidine 5'-phosphotransferase | dGTP + cytidine → 2 H+ + CMP + dGDP | cytoplasm | - | KLMA_50229 | -
dGTP:cytidine 5'-phosphotransferase | dGTP + cytidine → 2 H+ + CMP + dGDP | cytoplasm | - | KLMA_60464 | -
D-alanine:oxygen oxidoreductase (deaminating) | pyruvate + hydrogen peroxide + ammonium → H2O + oxygen + D-alanine | cytoplasm | - | KLMA_10437 | -
D-alanine:oxygen oxidoreductase (deaminating) | H2O + oxygen + D-alanine → pyruvate + hydrogen peroxide + ammonium | cytoplasm | - | KLMA_10437 | -
D-alanine:oxygen oxidoreductase (deaminating) | pyruvate + hydrogen peroxide + ammonium → H2O + oxygen + D-alanine | cytoplasm | - | KLMA_20774 | -
D-alanine:oxygen oxidoreductase (deaminating) | H2O + oxygen + D-alanine → pyruvate + hydrogen peroxide + ammonium | cytoplasm | - | KLMA_20774 | -
D-alanine:oxygen oxidoreductase (deaminating) | pyruvate + hydrogen peroxide + ammonium → H2O + oxygen + D-alanine | cytoplasm | - | KLMA_30640 | -
D-alanine:oxygen oxidoreductase (deaminating) | H2O + oxygen + D-alanine → pyruvate + hydrogen peroxide + ammonium | cytoplasm | - | KLMA_30640 | -
pyruvate carboxy-lyase (acetaldehyde-forming) | H+ + pyruvate → carbon dioxide + acetaldehyde | cytoplasm | - | KLMA_60075 | -
Ethanol:NADP+ oxidoreductase | H+ + acetaldehyde + NADPH → NADP(+) + ethanol | cytoplasm | - | KLMA_80339 | -
Ethanol:NADP+ oxidoreductase | H+ + acetaldehyde + NADPH → NADP(+) + ethanol | cytoplasm | - | KLMA_60425 | -
ethanol:NAD+ oxidoreductase | H+ + acetaldehyde + NADH → NAD + ethanol | cytoplasm | - | KLMA_40102 | -
ethanol:NAD+ oxidoreductase | H+ + acetaldehyde + NADH → NAD + ethanol | cytoplasm | - | KLMA_40220 | -
ethanol:NAD+ oxidoreductase | H+ + acetaldehyde + NADH → NAD + ethanol | cytoplasm | - | KLMA_80306 | -
ethanol:NAD+ oxidoreductase | H+ + acetaldehyde + NADH → NAD + ethanol | cytoplasm | - | KLMA_20158 | -
ethanol:NAD+ oxidoreductase | H+ + acetaldehyde + NADH → NAD + ethanol | cytoplasm | - | KLMA_20005 | -
ethanol:NAD+ oxidoreductase | H+ + acetaldehyde + NADH → NAD + ethanol | cytoplasm | - | KLMA_50315 | -
ethanol:NAD+ oxidoreductase | H+ + acetaldehyde + NADH → NAD + ethanol | cytoplasm | - | KLMA_40624 | -
L-threonine acetaldehyde-lyase (glycine-forming) | acetaldehyde + L-glycine → L-threonine | cytoplasm | - | KLMA_30275 | -
L-threonine ammonia-lyase (2-oxobutanoate-forming) | L-threonine → ammonium + 2-oxobutanoate | cytoplasm | - | KLMA_50297 | -
L-Threonine:tRNA(Thr) ligase (AMP-forming) | ATP + L-threonine + tRNA(Thr), cytoplasmic → AMP + diphosphate + Thr-tRNA(Thr) | cytoplasm | - | KLMA_10626 | -
r_KLMA_10036_peptide_translation | 731 ATP + 1462 H2O + 731 GTP + 18 Val-tRNA(Val) + 27 Ile-tRNA(Ile) + 34 Leu-tRNA(Leu) + 3 Trp-tRNA(Trp) + 12 Met-tRNA(Met) + 3 Cys-tRNA(Cys) + 13 His-tRNA(His) + 18 Tyr-tRNA(Tyr) + 19 Ala-tRNA(Ala) + 20 Asn-tRNA(Asn) + 14 Gln-tRNA(Gln) + 31 Gly-tRNA(Gly) + 19 Lys-tRNA(Lys) + 18 Phe-tRNA(Phe) + 9 Pro-tRNA(Pro) + 36 Ser-tRNA(Ser) + 24 Thr-tRNA(Thr) + 21 Asp-tRNA(Asp) + 9 s_0428 + 17 s_0748 → 1462 H+ + 731 ADP + 1462 phosphate + 731 GDP + 18 tRNA(Val), cytoplasmic + 27 tRNA(Ile), cytoplasmic + 34 tRNA(Leu), cytoplasmic + 3 tRNA(Trp), cytoplasmic + 12 tRNA(Met), cytoplasmic + 3 tRNA(Cys), cytoplasmic + 13 tRNA(His), cytoplasmic + 18 tRNA(Tyr), cytoplasmic + 19 tRNA(Ala), cytoplasmic + 20 tRNA(Asn), cytoplasmic + 14 tRNA(Gln), cytoplasmic + 31 tRNA(Gly), cytoplasmic + 19 tRNA(Lys), cytoplasmic + 18 tRNA(Phe), cytoplasmic + 9 tRNA(Pro), cytoplasmic + 36 tRNA(Ser), cytoplasmic + 24 tRNA(Thr), cytoplasmic + 21 tRNA(Asp), cytoplasmic + KLMA 10036 peptide + 9 s_1583 + 17 s_1591 | cytoplasm | - | - | -
KLMA_10036 folding into c | KLMA 10036 peptide → KLMA 10036 folding | cytoplasm | - | - | -
r_0974_complex_formation | KLMA 10036 folding → r 0974 complex | cytoplasm | - | - | -
KLMA_10036 Misfolding | KLMA 10036 folding → KLMA 10036 misfolding | cytoplasm | - | - | -
KLMA_10036 Misfolding | KLMA 10036 misfolding → KLMA 10036 subunit | cytoplasm | - | - | -
r_KLMA_10036_subunit_degradation | 473 ATP + 473 H2O + KLMA 10036 subunit → 473 H+ + 473 ADP + 473 phosphate + 31 L-glycine + 36 L-serine + 17 L-glutamate + 14 L-glutamine + 21 L-aspartate + 19 L-alanine + 20 L-asparagine + 9 L-arginine + 24 L-threonine + 3 L-cysteine + 3 L-tryptophan + 12 L-methionine + 34 L-leucine + 18 L-valine + 27 L-isoleucine + 19 L-lysine + 9 L-proline + 13 L-histidine + 18 L-phenylalanine + 18 L-tyrosine | cytoplasm | - | - | -
L-arogenate:2-oxoglutarate aminotransferase | H+ + L-aspartate + prephenate → oxaloacetate + L-arogenate | cytoplasm | - | KLMA_20153 | -
propanoyl-CoA:oxaloacetate C-propanoyltransferase (thioester-hydrolysing, 1-carboxyethyl-forming); | oxaloacetate + H2O + propionyl-CoA → H+ + coenzyme A + 2-methylcitrate | cytoplasm | - | KLMA_20105 | -
propanoyl-CoA:oxaloacetate C-propanoyltransferase (thioester-hydrolysing, 1-carboxyethyl-forming); | H+ + coenzyme A + 2-methylcitrate → oxaloacetate + H2O + propionyl-CoA | cytoplasm | - | KLMA_20105 | -
propanoyl-CoA:oxaloacetate C-propanoyltransferase (thioester-hydrolysing, 1-carboxyethyl-forming); | oxaloacetate + H2O + propionyl-CoA → H+ + coenzyme A + 2-methylcitrate | cytoplasm | - | KLMA_70444 | -
propanoyl-CoA:oxaloacetate C-propanoyltransferase (thioester-hydrolysing, 1-carboxyethyl-forming); | H+ + coenzyme A + 2-methylcitrate → oxaloacetate + H2O + propionyl-CoA | cytoplasm | - | KLMA_70444 | -
L-arogenate:2-oxoglutarate aminotransferase | oxaloacetate + L-arogenate → H+ + L-aspartate + prephenate | cytoplasm | - | KLMA_20153 | -
L-arogenate:2-oxoglutarate aminotransferase | H+ + L-aspartate + prephenate → oxaloacetate + L-arogenate | cytoplasm | - | KLMA_40083 | -
L-arogenate:2-oxoglutarate aminotransferase | oxaloacetate + L-arogenate → H+ + L-aspartate + prephenate | cytoplasm | - | KLMA_40083 | -
L-aspartate 1-carboxy-lyase (beta-alanine-forming) | H+ + L-aspartate → carbon dioxide + beta-alanine | cytoplasm | - | KLMA_30556 | -
beta-Alanyl-N(pai)-methyl-L-histidine  hydrolase | beta-alanine + N(pros)-methyl-L-histidine → H2O + beta-alanyl-N(pi)-methyl-L-histidine | cytoplasm | - | KLMA_30695 | -
beta-Alanyl-N(pai)-methyl-L-histidine  hydrolase | H2O + beta-alanyl-N(pi)-methyl-L-histidine → beta-alanine + N(pros)-methyl-L-histidine | cytoplasm | - | KLMA_30695 | -
beta-Alanyl-N(pai)-methyl-L-histidine  hydrolase | beta-alanine + N(pros)-methyl-L-histidine → H2O + beta-alanyl-N(pi)-methyl-L-histidine | cytoplasm | - | KLMA_50084 | -
beta-Alanyl-N(pai)-methyl-L-histidine  hydrolase | H2O + beta-alanyl-N(pi)-methyl-L-histidine → beta-alanine + N(pros)-methyl-L-histidine | cytoplasm | - | KLMA_50084 | -
prephenate hydro-lyase (decarboxylating; phenylpyruvate-forming) | H+ + prephenate → carbon dioxide + H2O + keto-phenylpyruvate | cytoplasm | - | KLMA_70162 | -
L-arogenate hydro-lyase (decarboxylating; L-phenylalanine-forming) | L-arogenate → carbon dioxide + H2O + L-phenylalanine | cytoplasm | - | KLMA_70162 | -
L-Phenylalanine:tRNA(Ala) ligase (AMP-forming) | ATP + L-phenylalanine + tRNA(Phe), cytoplasmic → AMP + diphosphate + Phe-tRNA(Phe) | cytoplasm | - | KLMA_20493 | -
r_KLMA_10051_peptide_translation | 965 ATP + 1930 H2O + 965 GTP + 28 Val-tRNA(Val) + 34 Ile-tRNA(Ile) + 47 Leu-tRNA(Leu) + 4 Trp-tRNA(Trp) + 11 Met-tRNA(Met) + 9 Cys-tRNA(Cys) + 14 His-tRNA(His) + 15 Tyr-tRNA(Tyr) + 29 Ala-tRNA(Ala) + 18 Asn-tRNA(Asn) + 18 Gln-tRNA(Gln) + 32 Gly-tRNA(Gly) + 38 Lys-tRNA(Lys) + 19 Phe-tRNA(Phe) + 17 Pro-tRNA(Pro) + 32 Ser-tRNA(Ser) + 35 Thr-tRNA(Thr) + 34 Asp-tRNA(Asp) + 16 s_0428 + 32 s_0748 → 1930 H+ + 965 ADP + 1930 phosphate + 965 GDP + 28 tRNA(Val), cytoplasmic + 34 tRNA(Ile), cytoplasmic + 47 tRNA(Leu), cytoplasmic + 4 tRNA(Trp), cytoplasmic + 11 tRNA(Met), cytoplasmic + 9 tRNA(Cys), cytoplasmic + 14 tRNA(His), cytoplasmic + 15 tRNA(Tyr), cytoplasmic + 29 tRNA(Ala), cytoplasmic + 18 tRNA(Asn), cytoplasmic + 18 tRNA(Gln), cytoplasmic + 32 tRNA(Gly), cytoplasmic + 38 tRNA(Lys), cytoplasmic + 19 tRNA(Phe), cytoplasmic + 17 tRNA(Pro), cytoplasmic + 32 tRNA(Ser), cytoplasmic + 35 tRNA(Thr), cytoplasmic + 34 tRNA(Asp), cytoplasmic + KLMA 10051 peptide + 16 s_1583 + 32 s_1591 | cytoplasm | - | - | -
KLMA_10051 folding into c | KLMA 10051 peptide → KLMA 10051 folding | cytoplasm | - | - | -
r_0025_complex_formation | KLMA 10051 folding → r 0025 complex | cytoplasm | - | - | -
r_1070_complex_formation | KLMA 10051 folding → r 1070 complex | cytoplasm | - | - | -
KLMA_10051 Misfolding | KLMA 10051 folding → KLMA 10051 misfolding | cytoplasm | - | - | -
KLMA_10051 Misfolding | KLMA 10051 misfolding → KLMA 10051 subunit | cytoplasm | - | - | -
r_KLMA_10051_subunit_degradation | 625 ATP + 625 H2O + KLMA 10051 subunit → 625 H+ + 625 ADP + 625 phosphate + 32 L-glycine + 32 L-serine + 32 L-glutamate + 18 L-glutamine + 34 L-aspartate + 29 L-alanine + 18 L-asparagine + 16 L-arginine + 35 L-threonine + 9 L-cysteine + 4 L-tryptophan + 11 L-methionine + 47 L-leucine + 28 L-valine + 34 L-isoleucine + 38 L-lysine + 17 L-proline + 14 L-histidine + 19 L-phenylalanine + 15 L-tyrosine | cytoplasm | - | - | -
hydrogen-carbonate:L-glutamine amido-ligase (ADP-forming, carbamate-phosphorylating) | 2 ATP + H2O + bicarbonate + L-glutamine → 2 H+ + 2 ADP + phosphate + L-glutamate + carbamoyl phosphate | cytoplasm | - | KLMA_60037 | -
2 ATP[c]+bicarbonate[c]+ammonium[c]<=> 2 ADP[c]+carbamoyl phosphate[c]+phosphate[c] | 2 H+ + 2 ADP + phosphate + carbamoyl phosphate → 2 ATP + bicarbonate + ammonium | cytoplasm | - | KLMA_60286 | -
Acetyl-CoA:carbon-dioxide ligase (ADP-forming) | ATP + acetyl-CoA + bicarbonate → H+ + ADP + phosphate + malonyl-CoA | cytoplasm | - | KLMA_60469 | -
2 ATP[c]+bicarbonate[c]+ammonium[c]<=> 2 ADP[c]+carbamoyl phosphate[c]+phosphate[c] | 2 ATP + bicarbonate + ammonium → 2 H+ + 2 ADP + phosphate + carbamoyl phosphate | cytoplasm | - | KLMA_60286 | -